Triacylglycerol Degradation TG(16:0/18:3(6Z,9Z,12Z)/20:1(13Z)) (SMP0012537, PW013400)

Organism: Arabidopsis thaliana
Category: Metabolite Pathway / Metabolic

Summary:
In higher plants, the primary seed storage reserve is triacylglycerol rather than carbohydrates. Thus, triacylglycerol degradation is an important pathway from which plants obtain energy for growth. First, triacylglycerol lipase, an enzyme localized to the oil body (storage vacuole) membrane, catalyzes the conversion of a triglyceride into a 1,2-diglyceride. Second, the predicted enzyme diglyceride lipase (coloured orange in the image) is theorized to catalyze the conversion of a 1,2-diglyceride iinto a 2-acylglycerol. Third, a 2-acylglycerol is spontaneously converted into a 1-monoglyceride. Fourth, acylhydrolase catalyzes the conversion of a 1-monoglyceride into glycerol. Fifth, glycerol kinase catalyzes the conversion of glycerol into glycerol 3-phosphate. Sixth, glycerol-3-phosphate dehydrogenase (coloured dark green in the image), localized to the mitochondrial inner membrane, catalyzes the conversion of glycerol 3-phosphate into glycerone phosphate.

Proteins:
glycerol kinase (NHO1, Q9M8L4); acylhydrolase (DSEL, O49523); glycerol 3-phosphate transporter (?, Z0Z000); glycerol-3-phosphate dehydrogenase (SDP6, Q9SS48); diglyceride lipase (?, Z0Z000); triacylglycerol lipase (SDP1, Q9LZA6)

Metabolites:
Adenosine diphosphate; Adenosine triphosphate; DG(16:0/18:3(6Z,9Z,12Z)/0:0); Gamma-Linolenic acid; Glycerol; Glycerol 3-phosphate; Glycerone phosphate; Hydrogen Ion; MG(0:0/18:3(6Z,9Z,12Z)/0:0); MG(18:3(6Z,9Z,12Z)/0:0/0:0); Palmitic acid; Paullinic acid; TG(16:0/18:3(6Z,9Z,12Z)/20:1(13Z)); Water; an electron-transfer quinone; electron-transfer quinol

Reactions:
1. TG(16:0/18:3(6Z,9Z,12Z)/20:1(13Z)) + Water => Hydrogen Ion + DG(16:0/18:3(6Z,9Z,12Z)/0:0) + Paullinic acid; enzyme: triacylglycerol lipase (SDP1); EC 3.1.1.3
2. Water + DG(16:0/18:3(6Z,9Z,12Z)/0:0) => MG(0:0/18:3(6Z,9Z,12Z)/0:0) + Palmitic acid + Hydrogen Ion; enzyme: diglyceride lipase (?); EC 3.1.1.34/3.1.1.79
3. MG(0:0/18:3(6Z,9Z,12Z)/0:0) => MG(18:3(6Z,9Z,12Z)/0:0/0:0); spontaneous
4. Water + MG(18:3(6Z,9Z,12Z)/0:0/0:0) => Glycerol + Gamma-Linolenic acid + Hydrogen Ion; enzyme: acylhydrolase (DSEL); EC 3.1.1.23
5. Glycerol + Adenosine triphosphate <=> Adenosine diphosphate + Hydrogen Ion + Glycerol 3-phosphate; enzyme: glycerol kinase (NHO1); EC 2.7.1.30
6. Transport: Glycerol 3-phosphate [Cytosol] => Glycerol 3-phosphate [Mitochondrial Inner Membrane]; transporter: glycerol 3-phosphate transporter (?)
7. Glycerol 3-phosphate + an electron-transfer quinone => Glycerone phosphate + electron-transfer quinol; enzyme: glycerol-3-phosphate dehydrogenase (SDP6); EC 1.1.5.3

Linked pathways:
diacylglycerol and triacylglycerol biosynthesis via TG(16:0/18:3(6Z,9Z,12Z)/20:1(13Z))

References:
PMID 22303259, PMID 21477884, PMID 14756771, PMID 12586344, PMID 11130712, PMID 27862469, PMID 11130713